SRR9220459.asm1 (Gibbons-Lab/2021_microbiome_course_data): Vitamins and Cofactor Biosynthesis
Organism: an organism or community that the file does not name
6 reactions and 3 genes.
The model file names no subsystems; reactions are grouped by the subsystem or pathway that their identifiers have in BiGG, VMH, KEGG or MetaCyc, so a group may be only a fragment of its pathway.

- Adenosyl-cobyric acid + 1-Aminopropan-2-ol + ATP => Adenosyl cobinamide + ADP + H+ + Phosphate in the cytosol. Adenosylcobinamide-phosphate synthase (EC 6.3.1.10), encoded by k141_344_43.
- Adenosyl-cobyric acid + D-1-Aminopropan-2-ol O-phosphate + ATP => Adenosyl cobinamide phosphate + ADP + H+ + Phosphate in the cytosol. Adenosylcobinamide-phosphate synthase (EC 6.3.1.10), encoded by k141_344_43.
- 4-Amino-5-hydroxymethyl-2-methylpyrimidine + CTP => 4-Amino-2-methyl-5-phosphomethylpyrimidine + CDP + H+ in the cytosol. Hydroxymethylpyrimidine kinase (CTP), encoded by k141_34_14.
- 4-Amino-5-hydroxymethyl-2-methylpyrimidine + UTP => 4-Amino-2-methyl-5-phosphomethylpyrimidine + H+ + UDP in the cytosol. Hydroxymethylpyrimidine kinase (UTP), encoded by k141_34_14.
- 4-Amino-5-hydroxymethyl-2-methylpyrimidine + GTP => 4-Amino-2-methyl-5-phosphomethylpyrimidine + GDP + H+ in the cytosol. Hydroxymethylpyrimidine kinase (GTP), encoded by k141_34_14.
- D-4'-Phosphopantothenate + CTP + L-Cysteine => N-((R)-4-Phosphopantothenoyl)-L-cysteine + CDP + H+ + Phosphate in the cytosol. Phosphopantothenate-cysteine ligase (EC 6.3.2.5), encoded by k141_344_33.